Terpenoid backbone biosynthesis in Dielma fastidiosa
Subsystem of 1034346.9 (emmamglass/ProbioticsAndWomensHealth), a genome-scale metabolic model of Dielma fastidiosa. It holds 12 reactions and 11 genes.
The model file names no subsystems; reactions are grouped by the subsystem or pathway that their identifiers have in BiGG, VMH, KEGG or MetaCyc, so a group may be only a fragment of its pathway.
The model names genes by KEGG entries, such as aarg:Aargi30884_04890. These are probably homologs, not this organism's own genes.

1. (E)-4-hydroxy-3-methylbut-2-en-1-yl-diphosphate:oxidized ferredoxin (rxn32619_c), EC 1.17.7.1
   2-C-methyl-D-erythritol2-4-cyclodiphosphate + 2 H+ + 2 Reducedferredoxin ⇌ 1-Hydroxy-2-methyl-2-butenyl 4-diphosphate + H2O + 2 Oxidizedferredoxin  (cytosol)
   Genes: aarg:Aargi30884_04890

2. (E)-4-hydroxy-3-methylbut-2-en-1-yl diphosphate reductase (rxn26481_c), EC 1.17.1.2
   NADH + H+ + 1-Hydroxy-2-methyl-2-butenyl 4-diphosphate → H2O + NAD + DMAPP  (cytosol)
   Genes: sth:STH1670 or ciu:G4D55_10975

3. Isopentenylpyrophosphate Isomerase (rxn19936_c), EC 5.3.3.2
   Isopentenyldiphosphate ⇌ DMAPP  (cytosol)
   Genes: cgo:Corgl_0121 or marm:YQ22_03135

4. (2E,6E)-farnesyl diphosphate synthetase (rxn38135_c), EC 2.5.1.1
   Isopentenyldiphosphate + DMAPP → PPi + H+ + Geranyldiphosphate  (cytosol)
   Genes: aarg:Aargi30884_05320

5. (2E,6E)-farnesyl diphosphate synthase (rxn38104_c), EC 2.5.1.10
   Geranyldiphosphate + Isopentenyldiphosphate → PPi + H+ + Farnesyldiphosphate  (cytosol)
   Genes: aarg:Aargi30884_05320

6. Heppp Synthase (rxn29019_c), EC 2.5.1.30
   4 Isopentenyldiphosphate + Farnesyldiphosphate → all-trans-Heptaprenyl diphosphate + 4 PPi + 4 H+  (cytosol)
   Genes: aarg:Aargi30884_09400

7. Trans,Trans-Farnesyl-Diphosphate:Isopentenyl-Diphosphate Farnesyltranstransferase (rxn38099_c), EC 2.5.1.29
   Isopentenyldiphosphate + Farnesyldiphosphate → Geranylgeranyl diphosphate + PPi + H+  (cytosol)
   Genes: aarg:Aargi30884_05320

8. (E)-4-hydroxy-3-methylbut-2-en-1-yl diphosphate reductase (rxn19956_c), EC 1.17.1.2
   NADPH + H+ + 1-Hydroxy-2-methyl-2-butenyl 4-diphosphate → H2O + NADP + Isopentenyldiphosphate  (cytosol)
   Genes: sth:STH1670 or ciu:G4D55_10975

9. Di-Trans,Poly-Cis-Decaprenyl-Diphosphate:Isopentenyl-Diphosphate (rxn32376_c), EC 2.5.1.31
   trans,trans,cis-Geranylgeranyl diphosphate + 7 Isopentenyldiphosphate → 7 PPi + 7 H+ + Bactoprenyl diphosphate  (cytosol)
   Genes: aarg:Aargi30884_06900

10. Cdp-Me Kinase (rxn27525_c), EC 2.7.1.148
   4--cytidine5-diphospho-2-C-methyl-D-erythritol + ATP ⇌ 2-phospho-4--cytidine5-diphospho-2-C-methyl-D-erythritol + ADP + H+  (cytosol)
   Genes: ciu:G4D55_00630

11. 1-Deoxy-D-xylulose-5-phosphate isomeroreductase (rxn19646_c), EC 1.1.1.267
   2-C-methyl-D-erythritol4-phosphate + NADP ⇌ NADPH + H+ + 1-deoxy-D-xylulose5-phosphate  (cytosol)
   Genes: ciu:G4D55_10250

12. 2-C-methyl-D-erythritol 2,4-cyclodiphosphate synthase (rxn28646_c), EC 4.6.1.12
   CMP + 2-C-methyl-D-erythritol2-4-cyclodiphosphate → 2-phospho-4--cytidine5-diphospho-2-C-methyl-D-erythritol  (cytosol)
   Genes: ciu:G4D55_20240

Genes: aarg:Aargi30884_04890, aarg:Aargi30884_09400, ciu:G4D55_00630, cgo:Corgl_0121, marm:YQ22_03135, ciu:G4D55_10250, aarg:Aargi30884_05320, ciu:G4D55_20240, sth:STH1670, ciu:G4D55_10975, aarg:Aargi30884_06900